N-Glycan Biosynthesis in an organism or community that the file does not name
Subsystem of H_sapiens_RECON1 (ankueken/SCC), a genome-scale metabolic model of an organism or community that the file does not name. It holds 44 reactions and 13 genes.

1. DOLGLCP Lter_k1 (DOLGLCP_Lter_k1)
   0.1 Dolglcp L c [cytosol] + Enzyme_GPR_983 -> Enzyme_GPR_983_complex
   Genes: Empty_grRule_254

2. DOLGLCP Lter_k1 (DOLGLCP_Lter_k1_rev)
   Enzyme_GPR_983_complex -> 0.1 Dolglcp L c [cytosol] + Enzyme_GPR_983
   Genes: Empty_grRule_254

3. DOLGLCP Lter_k2 (DOLGLCP_Lter_k2)
   Enzyme_GPR_983_complex -> 0.1 Dolglcp L c [endoplasmic reticulum] + Enzyme_GPR_983
   Genes: Empty_grRule_254

4. DOLGPP Ler_k1 (DOLGPP_Ler_k1)
   H2O [endoplasmic reticulum] + 0.1 Dolglcp L c [endoplasmic reticulum] + Enzyme_GPR_985 -> Enzyme_GPR_985_complex
   Genes: Empty_grRule_256

5. DOLGPP Ler_k1 (DOLGPP_Ler_k1_rev)
   Enzyme_GPR_985_complex -> H2O [endoplasmic reticulum] + 0.1 Dolglcp L c [endoplasmic reticulum] + Enzyme_GPR_985
   Genes: Empty_grRule_256

6. DOLGPP Ler_k2 (DOLGPP_Ler_k2)
   Enzyme_GPR_985_complex -> 0.1 Dolp L c [endoplasmic reticulum] + H+ [endoplasmic reticulum] + D-Glucose [endoplasmic reticulum] + Enzyme_GPR_985
   Genes: Empty_grRule_256

7. DOLPH Ler_k1 (DOLPH_Ler_k1)
   H2O [endoplasmic reticulum] + 0.1 Dolp L c [endoplasmic reticulum] + Enzyme_GPR_992 -> Enzyme_GPR_992_complex
   Genes: Empty_grRule_262

8. DOLPH Ler_k1 (DOLPH_Ler_k1_rev)
   Enzyme_GPR_992_complex -> H2O [endoplasmic reticulum] + 0.1 Dolp L c [endoplasmic reticulum] + Enzyme_GPR_992
   Genes: Empty_grRule_262

9. DOLP Lter_k1 (DOLP_Lter_k1)
   0.1 Dolp L c [endoplasmic reticulum] + Enzyme_GPR_994 -> Enzyme_GPR_994_complex
   Genes: Empty_grRule_264

10. DOLP Lter_k1 (DOLP_Lter_k1_rev)
   Enzyme_GPR_994_complex -> 0.1 Dolp L c [endoplasmic reticulum] + Enzyme_GPR_994
   Genes: Empty_grRule_264

11. DOLP Lter_k2 (DOLP_Lter_k2)
   Enzyme_GPR_994_complex -> 0.1 Dolp L c [cytosol] + Enzyme_GPR_994
   Genes: Empty_grRule_264

12. UDPDOLPT L_k1 (UDPDOLPT_L_k1)
   0.1 Dolp L c [cytosol] + UDPglucose [cytosol] + Enzyme_GPR_339 -> Enzyme_GPR_339_complex
   Genes: 29880_AT1

13. UDPDOLPT L_k1 (UDPDOLPT_L_k1_rev)
   Enzyme_GPR_339_complex -> 0.1 Dolp L c [cytosol] + UDPglucose [cytosol] + Enzyme_GPR_339
   Genes: 29880_AT1

14. UDPDOLPT U_k1 (UDPDOLPT_U_k1)
   0.1 Dolp U c [cytosol] + UDPglucose [cytosol] + Enzyme_GPR_339 -> Enzyme_GPR_339_complex
   Genes: 29880_AT1

15. UDPDOLPT L_k2 (UDPDOLPT_L_k2)
   Enzyme_GPR_339_complex -> UDP [cytosol] + 0.1 Dolglcp L c [cytosol] + Enzyme_GPR_339
   Genes: 29880_AT1

16. UDPDOLPT U_k1 (UDPDOLPT_U_k1_rev)
   Enzyme_GPR_339_complex -> 0.1 Dolp U c [cytosol] + UDPglucose [cytosol] + Enzyme_GPR_339
   Genes: 29880_AT1

17. UDPDOLPT U_k2 (UDPDOLPT_U_k2)
   Enzyme_GPR_339_complex -> UDP [cytosol] + 0.1 Dolglcp U c [cytosol] + Enzyme_GPR_339
   Genes: 29880_AT1

18. DOLGLCP Uter_k1 (DOLGLCP_Uter_k1)
   0.1 Dolglcp U c [cytosol] + Enzyme_GPR_984 -> Enzyme_GPR_984_complex
   Genes: Empty_grRule_255

19. DOLGLCP Uter_k1 (DOLGLCP_Uter_k1_rev)
   Enzyme_GPR_984_complex -> 0.1 Dolglcp U c [cytosol] + Enzyme_GPR_984
   Genes: Empty_grRule_255

20. DOLGLCP Uter_k2 (DOLGLCP_Uter_k2)
   Enzyme_GPR_984_complex -> 0.1 Dolglcp U c [endoplasmic reticulum] + Enzyme_GPR_984
   Genes: Empty_grRule_255

21. DOLGPP Uer_k1 (DOLGPP_Uer_k1)
   H2O [endoplasmic reticulum] + 0.1 Dolglcp U c [endoplasmic reticulum] + Enzyme_GPR_986 -> Enzyme_GPR_986_complex
   Genes: Empty_grRule_257

22. DOLGPP Uer_k1 (DOLGPP_Uer_k1_rev)
   Enzyme_GPR_986_complex -> H2O [endoplasmic reticulum] + 0.1 Dolglcp U c [endoplasmic reticulum] + Enzyme_GPR_986
   Genes: Empty_grRule_257

23. DOLGPP Uer_k2 (DOLGPP_Uer_k2)
   Enzyme_GPR_986_complex -> H+ [endoplasmic reticulum] + 0.1 Dolp U c [endoplasmic reticulum] + D-Glucose [endoplasmic reticulum] + Enzyme_GPR_986
   Genes: Empty_grRule_257

24. DOLPH Uer_k1 (DOLPH_Uer_k1)
   H2O [endoplasmic reticulum] + 0.1 Dolp U c [endoplasmic reticulum] + Enzyme_GPR_993 -> Enzyme_GPR_993_complex
   Genes: Empty_grRule_263

25. DOLPH Uer_k1 (DOLPH_Uer_k1_rev)
   Enzyme_GPR_993_complex -> H2O [endoplasmic reticulum] + 0.1 Dolp U c [endoplasmic reticulum] + Enzyme_GPR_993
   Genes: Empty_grRule_263

26. DOLP Uter_k1 (DOLP_Uter_k1)
   0.1 Dolp U c [endoplasmic reticulum] + Enzyme_GPR_995 -> Enzyme_GPR_995_complex
   Genes: Empty_grRule_265

27. DOLP Uter_k1 (DOLP_Uter_k1_rev)
   Enzyme_GPR_995_complex -> 0.1 Dolp U c [endoplasmic reticulum] + Enzyme_GPR_995
   Genes: Empty_grRule_265

28. DOLP Uter_k2 (DOLP_Uter_k2)
   Enzyme_GPR_995_complex -> 0.1 Dolp U c [cytosol] + Enzyme_GPR_995
   Genes: Empty_grRule_265

29. DOLPH Uer_k2 (DOLPH_Uer_k2)
   Enzyme_GPR_993_complex -> Phosphate [endoplasmic reticulum] + 0.1 Dolichol U c [endoplasmic reticulum] + Enzyme_GPR_993
   Genes: Empty_grRule_263

30. DOLICHOL Uter_k1 (DOLICHOL_Uter_k1)
   0.1 Dolichol U c [endoplasmic reticulum] + Enzyme_GPR_988 -> Enzyme_GPR_988_complex
   Genes: Empty_grRule_259

31. DOLICHOL Uter_k1 (DOLICHOL_Uter_k1_rev)
   Enzyme_GPR_988_complex -> 0.1 Dolichol U c [endoplasmic reticulum] + Enzyme_GPR_988
   Genes: Empty_grRule_259

32. DOLICHOL Uter_k2 (DOLICHOL_Uter_k2_rev)
   0.1 Dolichol U c [cytosol] + Enzyme_GPR_988 -> Enzyme_GPR_988_complex
   Genes: Empty_grRule_259

33. DOLICHOL Uter_k2 (DOLICHOL_Uter_k2)
   Enzyme_GPR_988_complex -> 0.1 Dolichol U c [cytosol] + Enzyme_GPR_988
   Genes: Empty_grRule_259

34. DOLK U_k1 (DOLK_U_k1)
   CTP [cytosol] + 0.1 Dolichol U c [cytosol] + Enzyme_GPR_991 -> Enzyme_GPR_991_complex
   Genes: Empty_grRule_261

35. DOLK U_k1 (DOLK_U_k1_rev)
   Enzyme_GPR_991_complex -> CTP [cytosol] + 0.1 Dolichol U c [cytosol] + Enzyme_GPR_991
   Genes: Empty_grRule_261

36. DOLK L_k1 (DOLK_L_k1)
   CTP [cytosol] + 0.1 Dolichol L c [cytosol] + Enzyme_GPR_990 -> Enzyme_GPR_990_complex
   Genes: Empty_grRule_260

37. DOLK L_k1 (DOLK_L_k1_rev)
   Enzyme_GPR_990_complex -> CTP [cytosol] + 0.1 Dolichol L c [cytosol] + Enzyme_GPR_990
   Genes: Empty_grRule_260

38. DOLICHOL Lter_k2 (DOLICHOL_Lter_k2_rev)
   0.1 Dolichol L c [cytosol] + Enzyme_GPR_987 -> Enzyme_GPR_987_complex
   Genes: Empty_grRule_258

39. DOLICHOL Lter_k1 (DOLICHOL_Lter_k1_rev)
   Enzyme_GPR_987_complex -> 0.1 Dolichol L c [endoplasmic reticulum] + Enzyme_GPR_987
   Genes: Empty_grRule_258

40. DOLICHOL Lter_k1 (DOLICHOL_Lter_k1)
   0.1 Dolichol L c [endoplasmic reticulum] + Enzyme_GPR_987 -> Enzyme_GPR_987_complex
   Genes: Empty_grRule_258

41. DOLICHOL Lter_k2 (DOLICHOL_Lter_k2)
   Enzyme_GPR_987_complex -> 0.1 Dolichol L c [cytosol] + Enzyme_GPR_987
   Genes: Empty_grRule_258

42. DOLK L_k2 (DOLK_L_k2)
   Enzyme_GPR_990_complex -> H+ [cytosol] + CDP [cytosol] + 0.1 Dolp L c [cytosol] + Enzyme_GPR_990
   Genes: Empty_grRule_260

43. DOLK U_k2 (DOLK_U_k2)
   Enzyme_GPR_991_complex -> H+ [cytosol] + CDP [cytosol] + 0.1 Dolp U c [cytosol] + Enzyme_GPR_991
   Genes: Empty_grRule_261

44. DOLPH Ler_k2 (DOLPH_Ler_k2)
   Enzyme_GPR_992_complex -> Phosphate [endoplasmic reticulum] + 0.1 Dolichol L c [endoplasmic reticulum] + Enzyme_GPR_992
   Genes: Empty_grRule_262

Genes: Empty_grRule_254, Empty_grRule_255, Empty_grRule_256, Empty_grRule_257, Empty_grRule_258, Empty_grRule_259, Empty_grRule_260, Empty_grRule_261, Empty_grRule_262, Empty_grRule_263, Empty_grRule_264, Empty_grRule_265, 29880_AT1